GCF_000203855.3_ASM20385v3_genomic (zimmmermann-kogadeeva-group/GEMsembler): colupulone and cohumulone biosynthesis
Organism: an organism or community that the file does not name
3 reactions.

1. Acetate:CoA ligase (AMP-forming) (rxn00175_c0), EC 6.2.1.1
   ATP + CoA + Acetate => PPi + H+ + AMP + Acetyl-CoA  (cytosol)
   KEGG R00235; MetaNetX MNXR95413

2. ATP:acetate adenylyltransferase (rxn00226_c0), EC 6.2.1.1
   ATP + Acetate => PPi + Acetyl adenylate  (cytosol)
   KEGG R00316; MetaNetX MNXR105307

3. acetyl adenylate:CoA acetyltransferase (rxn00176_c0), EC 6.2.1.1
   CoA + Acetyl adenylate => H+ + AMP + Acetyl-CoA  (cytosol)
   KEGG R00236; MetaNetX MNXR105304